Model Exported from COBRA Toolbox (emilpaulitz/PCM): MetaCyc:L-tyrosine biosynthesis II
Organism: Arabidopsis thaliana
3 reactions and 2 genes.

1. L-arogenate:NADP+ oxidoreductase, EC 1.3.1.78
   NADP+ + Arogenate → NADPH + CO2, carbon dioxide + L-Tyrosine  (chloroplast)
   Genes: LOC113323165
   Rhea 15417, 15418; KEGG R00733; MetaNetX MNXR106659

2. Chorismate pyruvatemutase, EC 5.4.99.5
   Chorismate ⇌ Prephenate  (chloroplast)
   Rhea 13897, 13898; KEGG R01715; MetaNetX MNXR153200

3. L-arogenate:2-oxoglutarate aminotransferase, EC 2.6.1.57, 2.6.1.78
   Oxaloacetate + Arogenate ⇌ Aspartate + Prephenate  (chloroplast)
   Genes: AAT
   Rhea 20445, 20446; KEGG R01731; MetaNetX MNXR147400
   Note: Imported from aragem model, gpr from Uniprot